blankName (SysBioChalmers/Yarrowia_Multifactor): Transport, ER to Golgi
Organism: Yarrowia lipolytica CLIB122
80 reactions.

1. ceramide-2' (sphinganine:n-C24:0OH) transport
   ceramide-2'-(C24) [endoplasmic reticulum] => ceramide-2'-(C24) [Golgi]

2. ceramide-2' (sphinganine:n-C24:0OH) transport (reversible)
   ceramide-2'-(C24) [Golgi] => ceramide-2'-(C24) [endoplasmic reticulum]

3. ceramide-2' (sphinganine:n-C26:0OH) transport
   ceramide-2'-(C26) [endoplasmic reticulum] => ceramide-2'-(C26) [Golgi]

4. ceramide-2' (sphinganine:n-C26:0OH) transport (reversible)
   ceramide-2'-(C26) [Golgi] => ceramide-2'-(C26) [endoplasmic reticulum]

5. ceramide-3 (Phytosphingosine:n-C24:0OH) transport
   ceramide-3-(C24) [endoplasmic reticulum] => ceramide-3-(C24) [Golgi]

6. ceramide-3 (Phytosphingosine:n-C24:0OH) transport (reversible)
   ceramide-3-(C24) [Golgi] => ceramide-3-(C24) [endoplasmic reticulum]

7. ceramide-3 (Phytosphingosine:n-C26:0OH) transport
   ceramide-3-(C26) [endoplasmic reticulum] => ceramide-3-(C26) [Golgi]

8. ceramide-3 (Phytosphingosine:n-C26:0OH) transport (reversible)
   ceramide-3-(C26) [Golgi] => ceramide-3-(C26) [endoplasmic reticulum]

9. ceramide transport
   ceramide-1-(C24) [Golgi] => ceramide-1-(C24) [endoplasmic reticulum]

10. ceramide transport (reversible)
   ceramide-1-(C24) [endoplasmic reticulum] => ceramide-1-(C24) [Golgi]

11. ceramide transport
   ceramide-2-(C24) [Golgi] => ceramide-2-(C24) [endoplasmic reticulum]

12. ceramide transport (reversible)
   ceramide-2-(C24) [endoplasmic reticulum] => ceramide-2-(C24) [Golgi]

13. ceramide transport
   ceramide-4-(C24) [Golgi] => ceramide-4-(C24) [endoplasmic reticulum]

14. ceramide transport (reversible)
   ceramide-4-(C24) [endoplasmic reticulum] => ceramide-4-(C24) [Golgi]

15. ceramide transport
   ceramide-1-(C26) [Golgi] => ceramide-1-(C26) [endoplasmic reticulum]

16. ceramide transport (reversible)
   ceramide-1-(C26) [endoplasmic reticulum] => ceramide-1-(C26) [Golgi]

17. ceramide transport
   ceramide-2-(C26) [Golgi] => ceramide-2-(C26) [endoplasmic reticulum]

18. ceramide transport (reversible)
   ceramide-2-(C26) [endoplasmic reticulum] => ceramide-2-(C26) [Golgi]

19. ceramide transport
   ceramide-4-(C26) [Golgi] => ceramide-4-(C26) [endoplasmic reticulum]

20. ceramide transport (reversible)
   ceramide-4-(C26) [endoplasmic reticulum] => ceramide-4-(C26) [Golgi]

21. IPC transport
   inositol-P-ceramide A (C24) [Golgi] => inositol-P-ceramide A (C24) [endoplasmic reticulum]

22. IPC transport (reversible)
   inositol-P-ceramide A (C24) [endoplasmic reticulum] => inositol-P-ceramide A (C24) [Golgi]

23. IPC transport
   inositol-P-ceramide B (C24) [Golgi] => inositol-P-ceramide B (C24) [endoplasmic reticulum]

24. IPC transport (reversible)
   inositol-P-ceramide B (C24) [endoplasmic reticulum] => inositol-P-ceramide B (C24) [Golgi]

25. IPC transport
   inositol-P-ceramide B' (C24) [Golgi] => inositol-P-ceramide B' (C24) [endoplasmic reticulum]

26. IPC transport (reversible)
   inositol-P-ceramide B' (C24) [endoplasmic reticulum] => inositol-P-ceramide B' (C24) [Golgi]

27. IPC transport
   inositol-P-ceramide C (C24) [Golgi] => inositol-P-ceramide C (C24) [endoplasmic reticulum]

28. IPC transport (reversible)
   inositol-P-ceramide C (C24) [endoplasmic reticulum] => inositol-P-ceramide C (C24) [Golgi]

29. IPC transport
   inositol-P-ceramide D (C24) [Golgi] => inositol-P-ceramide D (C24) [endoplasmic reticulum]

30. IPC transport (reversible)
   inositol-P-ceramide D (C24) [endoplasmic reticulum] => inositol-P-ceramide D (C24) [Golgi]

31. IPC transport
   inositol-P-ceramide A (C26) [Golgi] => inositol-P-ceramide A (C26) [endoplasmic reticulum]

32. IPC transport (reversible)
   inositol-P-ceramide A (C26) [endoplasmic reticulum] => inositol-P-ceramide A (C26) [Golgi]

33. IPC transport
   inositol-P-ceramide B (C26) [Golgi] => inositol-P-ceramide B (C26) [endoplasmic reticulum]

34. IPC transport (reversible)
   inositol-P-ceramide B (C26) [endoplasmic reticulum] => inositol-P-ceramide B (C26) [Golgi]

35. IPC transport
   inositol-P-ceramide B' (C26) [Golgi] => inositol-P-ceramide B' (C26) [endoplasmic reticulum]

36. IPC transport (reversible)
   inositol-P-ceramide B' (C26) [endoplasmic reticulum] => inositol-P-ceramide B' (C26) [Golgi]

37. IPC transport
   inositol-P-ceramide C (C26) [Golgi] => inositol-P-ceramide C (C26) [endoplasmic reticulum]

38. IPC transport (reversible)
   inositol-P-ceramide C (C26) [endoplasmic reticulum] => inositol-P-ceramide C (C26) [Golgi]

39. IPC transport
   inositol-P-ceramide D (C26) [Golgi] => inositol-P-ceramide D (C26) [endoplasmic reticulum]

40. IPC transport (reversible)
   inositol-P-ceramide D (C26) [endoplasmic reticulum] => inositol-P-ceramide D (C26) [Golgi]

41. M(IP)2C transport
   inositol phosphomannosylinositol phosphoceramide A (C24) [Golgi] => inositol phosphomannosylinositol phosphoceramide A (C24) [endoplasmic reticulum]

42. M(IP)2C transport (reversible)
   inositol phosphomannosylinositol phosphoceramide A (C24) [endoplasmic reticulum] => inositol phosphomannosylinositol phosphoceramide A (C24) [Golgi]

43. M(IP)2C transport
   inositol phosphomannosylinositol phosphoceramide B (C24) [Golgi] => inositol phosphomannosylinositol phosphoceramide B (C24) [endoplasmic reticulum]

44. M(IP)2C transport (reversible)
   inositol phosphomannosylinositol phosphoceramide B (C24) [endoplasmic reticulum] => inositol phosphomannosylinositol phosphoceramide B (C24) [Golgi]

45. M(IP)2C transport
   inositol phosphomannosylinositol phosphoceramide B' (C24) [Golgi] => inositol phosphomannosylinositol phosphoceramide B' (C24) [endoplasmic reticulum]

46. M(IP)2C transport (reversible)
   inositol phosphomannosylinositol phosphoceramide B' (C24) [endoplasmic reticulum] => inositol phosphomannosylinositol phosphoceramide B' (C24) [Golgi]

47. M(IP)2C transport
   inositol phosphomannosylinositol phosphoceramide C (C24) [Golgi] => inositol phosphomannosylinositol phosphoceramide C (C24) [endoplasmic reticulum]

48. M(IP)2C transport (reversible)
   inositol phosphomannosylinositol phosphoceramide C (C24) [endoplasmic reticulum] => inositol phosphomannosylinositol phosphoceramide C (C24) [Golgi]

49. M(IP)2C transport
   inositol phosphomannosylinositol phosphoceramide D (C24) [Golgi] => inositol phosphomannosylinositol phosphoceramide D (C24) [endoplasmic reticulum]

50. M(IP)2C transport (reversible)
   inositol phosphomannosylinositol phosphoceramide D (C24) [endoplasmic reticulum] => inositol phosphomannosylinositol phosphoceramide D (C24) [Golgi]

51. M(IP)2C transport
   inositol phosphomannosylinositol phosphoceramide A (C26) [Golgi] => inositol phosphomannosylinositol phosphoceramide A (C26) [endoplasmic reticulum]

52. M(IP)2C transport (reversible)
   inositol phosphomannosylinositol phosphoceramide A (C26) [endoplasmic reticulum] => inositol phosphomannosylinositol phosphoceramide A (C26) [Golgi]

53. M(IP)2C transport
   inositol phosphomannosylinositol phosphoceramide B (C26) [Golgi] => inositol phosphomannosylinositol phosphoceramide B (C26) [endoplasmic reticulum]

54. M(IP)2C transport (reversible)
   inositol phosphomannosylinositol phosphoceramide B (C26) [endoplasmic reticulum] => inositol phosphomannosylinositol phosphoceramide B (C26) [Golgi]

55. M(IP)2C transport
   inositol phosphomannosylinositol phosphoceramide B' (C26) [Golgi] => inositol phosphomannosylinositol phosphoceramide B' (C26) [endoplasmic reticulum]

56. M(IP)2C transport (reversible)
   inositol phosphomannosylinositol phosphoceramide B' (C26) [endoplasmic reticulum] => inositol phosphomannosylinositol phosphoceramide B' (C26) [Golgi]

57. M(IP)2C transport
   inositol phosphomannosylinositol phosphoceramide C (C26) [Golgi] => inositol phosphomannosylinositol phosphoceramide C (C26) [endoplasmic reticulum]

58. M(IP)2C transport (reversible)
   inositol phosphomannosylinositol phosphoceramide C (C26) [endoplasmic reticulum] => inositol phosphomannosylinositol phosphoceramide C (C26) [Golgi]

59. M(IP)2C transport
   inositol phosphomannosylinositol phosphoceramide D (C26) [Golgi] => inositol phosphomannosylinositol phosphoceramide D (C26) [endoplasmic reticulum]

60. M(IP)2C transport (reversible)
   inositol phosphomannosylinositol phosphoceramide D (C26) [endoplasmic reticulum] => inositol phosphomannosylinositol phosphoceramide D (C26) [Golgi]

61. MIPC transport
   mannosylinositol phosphorylceramide A (C24) [Golgi] => mannosylinositol phosphorylceramide A (C24) [endoplasmic reticulum]

62. MIPC transport (reversible)
   mannosylinositol phosphorylceramide A (C24) [endoplasmic reticulum] => mannosylinositol phosphorylceramide A (C24) [Golgi]

63. MIPC transport
   mannosylinositol phosphorylceramide B (C24) [Golgi] => mannosylinositol phosphorylceramide B (C24) [endoplasmic reticulum]

64. MIPC transport (reversible)
   mannosylinositol phosphorylceramide B (C24) [endoplasmic reticulum] => mannosylinositol phosphorylceramide B (C24) [Golgi]

65. MIPC transport
   mannosylinositol phosphorylceramide B' (C24) [Golgi] => mannosylinositol phosphorylceramide B' (C24) [endoplasmic reticulum]

66. MIPC transport (reversible)
   mannosylinositol phosphorylceramide B' (C24) [endoplasmic reticulum] => mannosylinositol phosphorylceramide B' (C24) [Golgi]

67. MIPC transport
   mannosylinositol phosphorylceramide C (C24) [Golgi] => mannosylinositol phosphorylceramide C (C24) [endoplasmic reticulum]

68. MIPC transport (reversible)
   mannosylinositol phosphorylceramide C (C24) [endoplasmic reticulum] => mannosylinositol phosphorylceramide C (C24) [Golgi]

69. MIPC transport
   mannosylinositol phosphorylceramide D (C24) [Golgi] => mannosylinositol phosphorylceramide D (C24) [endoplasmic reticulum]

70. MIPC transport (reversible)
   mannosylinositol phosphorylceramide D (C24) [endoplasmic reticulum] => mannosylinositol phosphorylceramide D (C24) [Golgi]

71. MIPC transport
   mannosylinositol phosphorylceramide A (C26) [Golgi] => mannosylinositol phosphorylceramide A (C26) [endoplasmic reticulum]

72. MIPC transport (reversible)
   mannosylinositol phosphorylceramide A (C26) [endoplasmic reticulum] => mannosylinositol phosphorylceramide A (C26) [Golgi]

73. MIPC transport
   mannosylinositol phosphorylceramide B (C26) [Golgi] => mannosylinositol phosphorylceramide B (C26) [endoplasmic reticulum]

74. MIPC transport (reversible)
   mannosylinositol phosphorylceramide B (C26) [endoplasmic reticulum] => mannosylinositol phosphorylceramide B (C26) [Golgi]

75. MIPC transport
   mannosylinositol phosphorylceramide B' (C26) [Golgi] => mannosylinositol phosphorylceramide B' (C26) [endoplasmic reticulum]

76. MIPC transport (reversible)
   mannosylinositol phosphorylceramide B' (C26) [endoplasmic reticulum] => mannosylinositol phosphorylceramide B' (C26) [Golgi]

77. MIPC transport
   mannosylinositol phosphorylceramide C (C26) [Golgi] => mannosylinositol phosphorylceramide C (C26) [endoplasmic reticulum]

78. MIPC transport (reversible)
   mannosylinositol phosphorylceramide C (C26) [endoplasmic reticulum] => mannosylinositol phosphorylceramide C (C26) [Golgi]

79. MIPC transport
   mannosylinositol phosphorylceramide D (C26) [Golgi] => mannosylinositol phosphorylceramide D (C26) [endoplasmic reticulum]

80. MIPC transport (reversible)
   mannosylinositol phosphorylceramide D (C26) [endoplasmic reticulum] => mannosylinositol phosphorylceramide D (C26) [Golgi]